One subsystem of AGORA2 Escherichia coli p0305293 4, a genome-scale metabolic model of Escherichia coli p0305293 4, version 2.01: 3 reactions.

reaction | equation | compartment | EC | gene rule | PMID
7-alpha-hydroxysteroid dehydrogenase | Cholate + NAD+ ⇌ 3alpha,12alpha-Dihydroxy-7-oxo-5beta-cholanate + H+ + NADH | cytosol | - | - | -
7-alpha hydroxysteroid dehydrogenase, NAD+ dependent, cholate specific, periplasmatic | Cholate [periplasm] + NAD+ [cytosol] ⇌ 3alpha,12alpha-Dihydroxy-7-oxo-5beta-cholanate [periplasm] + H+ [cytosol] + NADH [cytosol] | several | - | - | -
7-alpha hydroxysteroid dehydrogenase, NAD+ dependent, chenodeoxycholate specific, periplasmatic | chenodeoxycholate [periplasm] + NAD+ [cytosol] ⇌ 7-Dehydrochenodeoxycholate [periplasm] + H+ [cytosol] + NADH [cytosol] | several | - | - | -

Subsystem: Bile acid metabolism